Pathway: Microbial metabolism in diverse environments - Methylomusa anaerophila (part 2 of 2)
KEGG pathway mana01120
Organism: Methylomusa anaerophila (Prokaryotes > Bacteria > other Bacillota > Methylomusa)
Projected from a reference pathway through KEGG orthologs, so not all of it need apply to this organism.

Further reactions:
* Sulfate <=> Adenylyl sulfate. ATP + Sulfate <=> Diphosphate + Adenylyl sulfate (R00529, EC 2.7.7.4). Catalysed by sulfate adenylyltransferase subunit 1: cysNC (MAMMFC1_02594); sulfate adenylyltransferase subunit 2: cysD (MAMMFC1_02593).
* Sulfite <=> Hydrogen sulfide. Hydrogen sulfide + 3 NADP+ + 3 H2O <=> Sulfite + 3 NADPH + 3 H+ (R00858, EC 1.8.1.2). Catalysed by anaerobic sulfite reductase subunit C: asrC_1 (MAMMFC1_01403), asrC_2 (MAMMFC1_02610); anaerobic sulfite reductase subunit A: asrA (MAMMFC1_01401); anaerobic sulfite reductase subunit B: asrB (MAMMFC1_01402).
* Adenylyl sulfate <=> Sulfite. AMP + Sulfite + FAD <=> Adenylyl sulfate + FADH2 (R08553, EC 1.8.99.2). Catalysed by adenylylsulfate reductase, subunit A: nadB_1 (MAMMFC1_02591); adenylylsulfate reductase, subunit B: MAMMFC1_02592.
* Methanol <=> 2-(Methylthio)ethanesulfonate. Methanol + Coenzyme M <=> 2-(Methylthio)ethanesulfonate + H2O (R09098, EC 2.1.1.90). Catalysed by methanol---5-hydroxybenzimidazolylcobamide Co-methyltransferase: MAMMFC1_02497.
* CO <=> Acetyl-CoA. Acetyl-CoA + Tetrahydrosarcinapterin <=> CoA + 5-Methyl-H4SPT + CO (R10219). Catalysed by acetyl-CoA decarbonylase/synthase, CODH/ACS complex subunit delta: acsD; acetyl-CoA decarbonylase/synthase, CODH/ACS complex subunit gamma: acsC.
* (Z)-But-2-ene-1,2,3-tricarboxylate <=> (2S,3R)-3-Hydroxybutane-1,2,3-tricarboxylate. (2S,3R)-3-Hydroxybutane-1,2,3-tricarboxylate <=> (Z)-But-2-ene-1,2,3-tricarboxylate + H2O (R04425, EC 4.2.1.99). Catalysed by aconitate hydratase A / 2-methylisocitrate dehydratase: hacA.
* Acetaldehyde <=> Acetate. Acetaldehyde + NAD+ + H2O <=> Acetate + NADH + H+ (R00710, EC 1.2.1.3). Catalysed by aldehyde dehydrogenase (NAD+): aldA (MAMMFC1_02783).
* Acetylene <=> Ethylene. Acetylene + Reduced ferredoxin + 2 H+ + ATP + H2O <=> Ethylene + Oxidized ferredoxin + ADP + Orthophosphate (R05496, EC 1.18.6.1). Catalysed by nitrogenase delta subunit: anfG (MAMMFC1_00657); nitrogenase molybdenum-iron protein alpha chain: nifD_1 (MAMMFC1_00151), nifD_2 (MAMMFC1_00167), nifD_3 (MAMMFC1_00179), nifD_4 (MAMMFC1_00228), nifD_5 (MAMMFC1_00261), nifD_7 (MAMMFC1_00272), nifD_8 (MAMMFC1_00340), anfD (MAMMFC1_00658), nifD_11 (MAMMFC1_01431), nifD_12 (MAMMFC1_02713), nifD_14 (MAMMFC1_04117); nitrogenase iron protein NifH: nifH1_1 (MAMMFC1_00243), nifH1_2 (MAMMFC1_00269), nifH1_4 (MAMMFC1_00659), nifH (MAMMFC1_02712); nitrogenase molybdenum-iron protein beta chain: nifK_1 (MAMMFC1_00150), nifK_2 (MAMMFC1_00166), nifK_3 (MAMMFC1_00180), vnfD_1 (MAMMFC1_00229), chlB (MAMMFC1_00260), nifK_4 (MAMMFC1_00267), nifK_5 (MAMMFC1_00271), nifK_6 (MAMMFC1_00341), anfK_3 (MAMMFC1_00656), nifK_7 (MAMMFC1_01430), nifK_8 (MAMMFC1_02714), anfK_4 (MAMMFC1_04116).
* Glycolate <=> Glyoxylate. Glycolate + Oxygen <=> Glyoxylate + Hydrogen peroxide (R00475, EC 1.1.3.15). Catalysed by glycolate dehydrogenase FAD-linked subunit: MAMMFC1_00554, MAMMFC1_00604; glycolate dehydrogenase iron-sulfur subunit: lutA_1 (MAMMFC1_00553), lutA_2 (MAMMFC1_00605).
* Glycolate <=> Glyoxylate. Glycolate + Acceptor <=> Glyoxylate + Reduced acceptor (R00476, EC 1.1.99.14). Catalysed by glycolate dehydrogenase FAD-linked subunit: MAMMFC1_00554, MAMMFC1_00604; glycolate dehydrogenase iron-sulfur subunit: lutA_1, lutA_2.
* Pyruvate <=> Phosphoenolpyruvate. ATP + Pyruvate <=> ADP + Phosphoenolpyruvate (R00200, EC 2.7.1.40). Catalysed by pyruvate kinase: pyk_1 (MAMMFC1_00193), ttuE (MAMMFC1_00589), pyk_2 (MAMMFC1_03418).
* Pyruvate + Succinate semialdehyde <=> 2,4-Dihydroxyhept-2-enedioate. Succinate semialdehyde + Pyruvate <=> 2,4-Dihydroxyhept-2-enedioate (R01647, EC 4.1.2.52). Catalysed by 4-hydroxy-2-oxoheptanedioate aldolase: hpcH (MAMMFC1_00917).
* 4-Aminobutanoate <=> Succinate semialdehyde. 4-Aminobutanoate + 2-Oxoglutarate <=> Succinate semialdehyde + L-Glutamate (R01648, EC 2.6.1.19). Catalysed by 4-aminobutyrate aminotransferase: argD_3 (MAMMFC1_03391); 4-aminobutyrate aminotransferase / (S)-3-amino-2-methylpropionate transaminase / 5-aminovalerate transaminase: davT.
* L-Glutamate <=> L-Glutamyl-tRNA(Glu). tRNA(Glu) + L-Glutamate + ATP <=> L-Glutamyl-tRNA(Glu) + Diphosphate + AMP (R05578, EC 6.1.1.17). Catalysed by glutamyl-tRNA synthetase: gltX1 (MAMMFC1_00572), gltX2 (MAMMFC1_03220).
* L-Glutamyl-tRNA(Glu) <=> (S)-4-Amino-5-oxopentanoate. L-Glutamyl-tRNA(Glu) + NADPH + H+ <=> (S)-4-Amino-5-oxopentanoate + tRNA(Glu) + NADP+ (R04109, EC 1.2.1.70). Catalysed by glutamyl-tRNA reductase: hemA (MAMMFC1_00904).
* (S)-4-Amino-5-oxopentanoate <=> 5-Aminolevulinate. 5-Aminolevulinate <=> (S)-4-Amino-5-oxopentanoate (R02272, EC 5.4.3.8). Catalysed by glutamate-1-semialdehyde 2,1-aminomutase: hemL (MAMMFC1_00899).
* 5-Aminolevulinate <=> Porphobilinogen. 2 5-Aminolevulinate <=> Porphobilinogen + 2 H2O (R00036, EC 4.2.1.24). Catalysed by porphobilinogen synthase: hemB (MAMMFC1_00901).
* Porphobilinogen <=> Hydroxymethylbilane. 4 Porphobilinogen + H2O <=> Hydroxymethylbilane + 4 Ammonia (R00084, EC 2.5.1.61). Catalysed by hydroxymethylbilane synthase: hemC (MAMMFC1_00903).
* Hydroxymethylbilane <=> Uroporphyrinogen III. Hydroxymethylbilane <=> Uroporphyrinogen III + H2O (R03165, EC 4.2.1.75). Catalysed by uroporphyrinogen III methyltransferase / synthase: nasF (MAMMFC1_00902).
* Uroporphyrinogen III <=> Precorrin 2. 2 S-Adenosyl-L-methionine + Uroporphyrinogen III <=> 2 S-Adenosyl-L-homocysteine + Precorrin 2 (R03194, EC 2.1.1.107). Catalysed by uroporphyrinogen III methyltransferase / synthase: nasF.
* 3-Phospho-D-glycerate <=> 3-Phosphonooxypyruvate. 3-Phospho-D-glycerate + NAD+ <=> 3-Phosphonooxypyruvate + NADH + H+ (R01513, EC 1.1.1.95). Catalysed by D-3-phosphoglycerate dehydrogenase / 2-oxoglutarate reductase: serA (MAMMFC1_02686).
* D-Glyceraldehyde 3-phosphate <=> 3-Phospho-D-glycerate. D-Glyceraldehyde 3-phosphate + NADP+ + H2O <=> 3-Phospho-D-glycerate + NADPH + H+ (R01058, EC 1.2.1.9). Catalysed by glyceraldehyde-3-phosphate dehydrogenase (NADP+): gapN (MAMMFC1_01666).
* D-Fructose 6-phosphate <=> D-Fructose 1,6-bisphosphate. Diphosphate + D-Fructose 6-phosphate <=> Orthophosphate + D-Fructose 1,6-bisphosphate (R00764, EC 2.7.1.90). Catalysed by ATP-dependent phosphofructokinase / diphosphate-dependent phosphofructokinase: pfkA1.
* D-Ribose 5-phosphate <=> 5-Phospho-alpha-D-ribose 1-diphosphate. ATP + D-Ribose 5-phosphate <=> AMP + 5-Phospho-alpha-D-ribose 1-diphosphate (R01049, EC 2.7.6.1). Catalysed by ribose-phosphate pyrophosphokinase: prs (MAMMFC1_00950).
* L-Lysine <=> (2R,3R)-3-Methylornithine (R10010, EC 5.4.99.58). Catalysed by methylornithine synthase: bioB_2 (MAMMFC1_01955).
* (2R,3R)-3-Methylornithine + L-Lysine <=> (2R,3R)-3-Methylornithinyl-N6-lysine. L-Lysine + (2R,3R)-3-Methylornithine + ATP <=> (2R,3R)-3-Methylornithinyl-N6-lysine + Products of ATP breakdown (R10011, EC 6.3.2.59). Catalysed by 3-methylornithine--L-lysine ligase: MAMMFC1_01956.
* (2R,3R)-3-Methylornithinyl-N6-lysine <=> (2R,3R)-3-Methylglutamyl-5-semialdehyde-N6-lysine. (2R,3R)-3-Methylornithinyl-N6-lysine + NAD+ + H2O <=> (2R,3R)-3-Methylglutamyl-5-semialdehyde-N6-lysine + Ammonia + NADH + H+ (R10012, EC 1.4.1.-). Catalysed by 3-methylornithyl-N6-L-lysine dehydrogenase: MAMMFC1_01957.
* Glutaconyl-1-CoA <=> Crotonoyl-CoA. Glutaconyl-1-CoA <=> Crotonoyl-CoA + CO2 (R03028, EC 1.3.8.6, 7.2.4.5). Catalysed by glutaconyl-CoA/methylmalonyl-CoA decarboxylase subunit gamma: gcdC (MAMMFC1_00401).
* L-Serine <=> O-Acetyl-L-serine. L-Serine + Acetyl-CoA <=> O-Acetyl-L-serine + CoA (R00586, EC 2.3.1.30). Catalysed by serine O-acetyltransferase: cysE_1 (MAMMFC1_00086), cysE_2 (MAMMFC1_02006).
* Hydrogen sulfide + O-Acetyl-L-serine <=> Acetate + L-Cysteine. O-Acetyl-L-serine + Hydrogen sulfide <=> L-Cysteine + Acetate (R00897, EC 2.5.1.47). Catalysed by cysteine synthase: cysK1_1 (MAMMFC1_00132), cysK1_2 (MAMMFC1_04119).
* L-Serine <=> 5,10-Methylenetetrahydromethanopterin. L-Serine + 5,6,7,8-Tetrahydromethanopterin <=> 5,10-Methylenetetrahydromethanopterin + Glycine + H2O (R09099, EC 2.1.2.1). Catalysed by glycine hydroxymethyltransferase: glyA.
* 2-Phospho-D-glycerate <=> 3-Phospho-D-glycerate (R01518, EC 5.4.2.12). Catalysed by 2,3-bisphosphoglycerate-independent phosphoglycerate mutase: gpmI (MAMMFC1_02454).
* alpha-D-Glucose 6-phosphate <=> beta-D-Fructose 6-phosphate (R02740, EC 5.3.1.9). Catalysed by glucose-6-phosphate isomerase: pgi.
* 4-Hydroxybenzoate <=> Phenol. 4-Hydroxybenzoate <=> Phenol + CO2 (R01238, EC 4.1.1.61). Catalysed by flavin prenyltransferase: MAMMFC1_03018.
* Formate <=> CO2. Formate + NAD+ <=> H+ + CO2 + NADH (R00519, EC 1.17.1.9). Catalysed by formate dehydrogenase major subunit: gltD (MAMMFC1_00460); formate dehydrogenase subunit gamma: MAMMFC1_02410.
* Formylmethanofuran <=> Formate. Formylmethanofuran + H2O <=> Formate + Methanofuran (R08060, EC 1.2.7.12). Catalysed by formylmethanofuran dehydrogenase subunit E: MAMMFC1_00019.
* Methylamine <=> N-Methyl-L-glutamate. Methylamine + L-Glutamate <=> Ammonia + N-Methyl-L-glutamate (R01586, EC 2.1.1.21). Catalysed by methylamine---glutamate N-methyltransferase subunit C: gltB (MAMMFC1_02802).
* L-Aspartate 4-semialdehyde <=> (2S,4S)-4-Hydroxy-2,3,4,5-tetrahydrodipicolinate. L-Aspartate 4-semialdehyde + Pyruvate <=> (2S,4S)-4-Hydroxy-2,3,4,5-tetrahydrodipicolinate + H2O (R10147, EC 4.3.3.7). Catalysed by 4-hydroxy-tetrahydrodipicolinate synthase: dapA_1 (MAMMFC1_00530), dapA_2 (MAMMFC1_03829).
* Ammonia <=> L-Glutamine. ATP + L-Glutamate + Ammonia <=> ADP + Orthophosphate + L-Glutamine (R00253, EC 6.3.1.2). Catalysed by glutamine synthetase: glnA_1 (MAMMFC1_01824), glnA_2 (MAMMFC1_03518), glnA_3 (MAMMFC1_03519).
* 3'-Phosphoadenylyl sulfate <=> Adenylyl sulfate. 3'-Phosphoadenylyl sulfate + H2O <=> Adenylyl sulfate + Orthophosphate (R00508, EC 3.1.3.7). Catalysed by bifunctional oligoribonuclease and PAP phosphatase NrnA: nrnA_2 (MAMMFC1_03844).
* O-Succinyl-L-homoserine + Hydrogen sulfide <=> L-Homocysteine + Succinate (R01288, EC 2.5.1.48). Catalysed by cystathionine gamma-synthase: mccB (MAMMFC1_04120).
* Hydrogen sulfide <=> Sulfite. Sulfite + 3 NADH + 3 H+ <=> Hydrogen sulfide + 3 NAD+ + 3 H2O (R10146). Catalysed by anaerobic sulfite reductase subunit C: asrC_1, asrC_2; anaerobic sulfite reductase subunit A: asrA; anaerobic sulfite reductase subunit B: asrB.
* Nitrogen <=> Ammonia. 16 ATP + Nitrogen + 8 Reduced ferredoxin + 8 H+ + 16 H2O <=> 16 Orthophosphate + 16 ADP + 8 Oxidized ferredoxin + 2 Ammonia + Hydrogen (R05185, EC 1.18.6.1). Catalysed by nitrogenase delta subunit: anfG; nitrogenase molybdenum-iron protein alpha chain: nifD_1, nifD_2, nifD_3, nifD_4, nifD_5, nifD_7, nifD_8, anfD, nifD_11, nifD_12, nifD_14; nitrogenase iron protein NifH: nifH1_1, nifH1_2, nifH1_4, nifH; nitrogenase molybdenum-iron protein beta chain: nifK_1, nifK_2, nifK_3, vnfD_1, chlB, nifK_4, nifK_5, nifK_6, anfK_3, nifK_7, nifK_8, anfK_4.
* Parapyruvate <=> Pyruvate. Parapyruvate <=> 2 Pyruvate (R00008, EC 4.1.3.17). Catalysed by 4-hydroxy-4-methyl-2-oxoglutarate aldolase: proA_2 (MAMMFC1_00520).
* D-Glucose 1-phosphate <=> UDP-glucose. UTP + D-Glucose 1-phosphate <=> Diphosphate + UDP-glucose (R00289, EC 2.7.7.9). Catalysed by UTP--glucose-1-phosphate uridylyltransferase: gtaB_1 (MAMMFC1_00758), gtaB_2 (MAMMFC1_02356).
* UDP-glucose <=> UDP-glucuronate. UDP-glucose + H2O + 2 NAD+ <=> UDP-glucuronate + 2 NADH + 2 H+ (R00286, EC 1.1.1.22). Catalysed by UDPglucose 6-dehydrogenase: tuaD (MAMMFC1_00777), ywqF_1 (MAMMFC1_02348).
* 4-Carboxy-4-hydroxy-2-oxoadipate <=> Pyruvate + Oxaloacetate. 4-Carboxy-4-hydroxy-2-oxoadipate <=> Oxaloacetate + Pyruvate (R00350, EC 4.1.3.17). Catalysed by 4-hydroxy-4-methyl-2-oxoglutarate aldolase: proA_2.
* Ethanol <=> Acetaldehyde. Ethanol + NAD+ <=> Acetaldehyde + NADH + H+ (R00754, EC 1.1.1.1). Catalysed by alcohol dehydrogenase: adhB (MAMMFC1_02167).
* D-Fructose 1-phosphate <=> Glycerone phosphate. D-Fructose 1-phosphate <=> Glycerone phosphate + D-Glyceraldehyde (R02568, EC 4.1.2.13). Catalysed by fructose-bisphosphate aldolase, class II: fba_1, fba_2, fbaA.
* beta-D-Glucose <=> beta-D-Glucose 6-phosphate. ATP + beta-D-Glucose <=> ADP + beta-D-Glucose 6-phosphate (R01600, EC 2.7.1.1). Catalysed by hexokinase: MAMMFC1_00508.
* alpha-D-Glucose <=> alpha-D-Glucose 6-phosphate. ATP + alpha-D-Glucose <=> ADP + alpha-D-Glucose 6-phosphate (R01786, EC 2.7.1.1). Catalysed by hexokinase: MAMMFC1_00508.
* D-Glucose 1-phosphate <=> alpha-D-Glucose 6-phosphate (R00959, EC 5.4.2.2). Catalysed by phosphoglucomutase: pgm (MAMMFC1_03410); phosphomannomutase / phosphoglucomutase: algC_1 (MAMMFC1_00881).
* L-Homoserine <=> O-Phospho-L-homoserine. ATP + L-Homoserine <=> ADP + O-Phospho-L-homoserine (R01771, EC 2.7.1.39). Catalysed by homoserine kinase: thrB (MAMMFC1_03693).
* O-Phospho-L-homoserine <=> L-Threonine. O-Phospho-L-homoserine + H2O <=> L-Threonine + Orthophosphate (R01466, EC 4.2.3.1). Catalysed by threonine synthase: thrC (MAMMFC1_03301).
* L-Homoserine <=> L-Aspartate 4-semialdehyde. L-Homoserine + NAD+ <=> L-Aspartate 4-semialdehyde + NADH + H+ (R01773, EC 1.1.1.3). Catalysed by homoserine dehydrogenase: hom (MAMMFC1_03692).
* L-Homoserine <=> L-Aspartate 4-semialdehyde. L-Homoserine + NADP+ <=> L-Aspartate 4-semialdehyde + NADPH + H+ (R01775, EC 1.1.1.3). Catalysed by homoserine dehydrogenase: hom.
* L-Homoserine <=> O-Succinyl-L-homoserine. Succinyl-CoA + L-Homoserine <=> CoA + O-Succinyl-L-homoserine (R01777, EC 2.3.1.46). Catalysed by homoserine O-succinyltransferase/O-acetyltransferase: metA (MAMMFC1_02595).
* LL-2,6-Diaminoheptanedioate <=> meso-2,6-Diaminoheptanedioate (R02735, EC 5.1.1.7). Catalysed by diaminopimelate epimerase: dapF_1 (MAMMFC1_02868), dapF_2 (MAMMFC1_03727).
* meso-2,6-Diaminoheptanedioate <=> L-Lysine. meso-2,6-Diaminoheptanedioate <=> L-Lysine + CO2 (R00451, EC 4.1.1.20). Catalysed by diaminopimelate decarboxylase: lysA_1 (MAMMFC1_00510), lysA_2 (MAMMFC1_02768), btrK (MAMMFC1_03207).
* L-Fuculose 1-phosphate <=> (S)-Lactaldehyde + Glycerone phosphate. L-Fuculose 1-phosphate <=> Glycerone phosphate + (S)-Lactaldehyde (R02262, EC 4.1.2.17). Catalysed by L-fuculose-phosphate aldolase: fucA (MAMMFC1_03777).
* 2-Carboxy-2,5-dihydro-5-oxofuran-2-acetate <=> 2-Oxo-2,3-dihydrofuran-5-acetate. 2-Carboxy-2,5-dihydro-5-oxofuran-2-acetate <=> 2-Oxo-2,3-dihydrofuran-5-acetate + CO2 (R03470, EC 4.1.1.44). Catalysed by 4-carboxymuconolactone decarboxylase: MAMMFC1_03195, MAMMFC1_03242.
* D-Allose 6-phosphate <=> D-Allulose 6-phosphate (R09030, EC 5.3.1.6). Catalysed by ribose 5-phosphate isomerase B: rpiB.
* O-Phospho-L-serine <=> 3-Phosphonooxypyruvate. O-Phospho-L-serine + 2-Oxoglutarate <=> 3-Phosphonooxypyruvate + L-Glutamate (R04173, EC 2.6.1.52). Catalysed by phosphoserine aminotransferase: serC (MAMMFC1_01634).
* 2,3,4,5-Tetrahydrodipicolinate <=> (2S,4S)-4-Hydroxy-2,3,4,5-tetrahydrodipicolinate. 2,3,4,5-Tetrahydrodipicolinate + NAD+ + H2O <=> (2S,4S)-4-Hydroxy-2,3,4,5-tetrahydrodipicolinate + NADH + H+ (R04198, EC 1.17.1.8). Catalysed by 4-hydroxy-tetrahydrodipicolinate reductase: dapB_1 (MAMMFC1_02646), dapB_2 (MAMMFC1_03832).
* 2,3,4,5-Tetrahydrodipicolinate <=> (2S,4S)-4-Hydroxy-2,3,4,5-tetrahydrodipicolinate. 2,3,4,5-Tetrahydrodipicolinate + NADP+ + H2O <=> (2S,4S)-4-Hydroxy-2,3,4,5-tetrahydrodipicolinate + NADPH + H+ (R04199, EC 1.17.1.8). Catalysed by 4-hydroxy-tetrahydrodipicolinate reductase: dapB_1, dapB_2.
* N-Succinyl-LL-2,6-diaminoheptanedioate <=> N-Succinyl-2-L-amino-6-oxoheptanedioate. N-Succinyl-LL-2,6-diaminoheptanedioate + 2-Oxoglutarate <=> N-Succinyl-2-L-amino-6-oxoheptanedioate + L-Glutamate (R04475, EC 2.6.1.17). Catalysed by acetylornithine/N-succinyldiaminopimelate aminotransferase: argD_2 (MAMMFC1_02101).
* Chloroacetaldehyde <=> Chloroacetic acid. Chloroacetaldehyde + NAD+ + H2O <=> Chloroacetic acid + NADH + H+ (R05286, EC 1.2.1.3). Catalysed by aldehyde dehydrogenase (NAD+): aldA.
* trans-3-Chloro-2-propene-1-ol <=> trans-3-Chloroallyl aldehyde. trans-3-Chloro-2-propene-1-ol + NAD+ <=> trans-3-Chloroallyl aldehyde + NADH + H+ (R05233, EC 1.1.1.1). Catalysed by alcohol dehydrogenase: adhB.
* trans-3-Chloroallyl aldehyde <=> trans-3-Chloroacrylic acid. trans-3-Chloroallyl aldehyde + H2O <=> trans-3-Chloroacrylic acid + 2 H+ (R05237, EC 1.2.1.3). Catalysed by aldehyde dehydrogenase (NAD+): aldA.
* cis-3-Chloro-2-propene-1-ol <=> cis-3-Chloroallyl aldehyde. cis-3-Chloro-2-propene-1-ol + NAD+ <=> cis-3-Chloroallyl aldehyde + NADH + H+ (R05234, EC 1.1.1.1). Catalysed by alcohol dehydrogenase: adhB.
* cis-3-Chloroallyl aldehyde <=> cis-3-Chloroacrylic acid. cis-3-Chloroallyl aldehyde + H2O <=> cis-3-Chloroacrylic acid + 2 H+ (R05238, EC 1.2.1.3). Catalysed by aldehyde dehydrogenase (NAD+): aldA.
* 1-Hydroxymethylnaphthalene <=> 1-Naphthaldehyde. 1-Hydroxymethylnaphthalene + NAD+ <=> 1-Naphthaldehyde + NADH + H+ (R06917, EC 1.1.1.1). Catalysed by alcohol dehydrogenase: adhB.
* (2-Naphthyl)methanol <=> 2-Naphthaldehyde. (2-Naphthyl)methanol + NAD+ <=> 2-Naphthaldehyde + NADH + H+ (R06927, EC 1.1.1.1). Catalysed by alcohol dehydrogenase: adhB.
* 2,4-Diamino-6-nitrotoluene <=> 2,4-Diamino-6-hydroxylaminotoluene (R08034, EC 1.12.99.6, 1.2.7.4). Catalysed by anaerobic carbon-monoxide dehydrogenase iron sulfur subunit: cooF; anaerobic carbon-monoxide dehydrogenase catalytic subunit: MAMMFC1_00477, cooS, cooS2; hydrogenase large subunit: MAMMFC1_00882, hoxG (MAMMFC1_03441); hydrogenase small subunit: MAMMFC1_00883, hoxK (MAMMFC1_03440).

Modules complete in this genome:
* Reductive acetyl-CoA pathway (Wood-Ljungdahl pathway) (M00377)
* Pentose phosphate pathway, non-oxidative phase, fructose-6P => ribose-5P (M00007)
* Phosphate acetyltransferase-acetate kinase pathway, acetyl-CoA => acetate (M00579)
* Nitrogen fixation, nitrogen => ammonia (M00175)

Related pathways:
* Glycolysis / Gluconeogenesis; Citrate cycle (TCA cycle); Pentose phosphate pathway; Pentose and glucuronate interconversions; Fructose and mannose metabolism; Ascorbate and aldarate metabolism; Purine metabolism; Glycine, serine and threonine metabolism; Lysine biosynthesis; Lysine degradation; Tyrosine metabolism; Phenylalanine metabolism; Benzoate degradation; Inositol phosphate metabolism; Pyruvate metabolism; Chloroalkane and chloroalkene degradation; Naphthalene degradation; Glyoxylate and dicarboxylate metabolism; Nitrotoluene degradation; Methane metabolism; Carbon fixation by Calvin cycle; Other carbon fixation pathways; Vitamin B6 metabolism; Nicotinate and nicotinamide metabolism; Nitrogen metabolism; Sulfur metabolism
